Fructose and mannose metabolism - Salmonella enterica subsp. enterica serovar Typhimurium 138736
KEGG pathway seni00051
Organism: Salmonella enterica subsp. enterica serovar Typhimurium 138736 (Prokaryotes > Bacteria > Enterobacteria > Salmonella)
Projected from a reference pathway through KEGG orthologs, so not all of it need apply to this organism.
Class: Metabolism > Carbohydrate metabolism

## GDP-Man biosynthesis, Fru-6P => GDP-Man (module M01000, complete in this genome)
1) D-Fructose 6-phosphate <=> D-Mannose 6-phosphate. D-Mannose 6-phosphate <=> D-Fructose 6-phosphate (R00772, EC 5.3.1.8). Catalysed by mannose-6-phosphate isomerase: CY43_07465.
2) D-Mannose 6-phosphate <=> D-Mannose 1-phosphate (R01818, EC 5.4.2.8). Catalysed by phosphomannomutase: CY43_11350.
3) D-Mannose 1-phosphate => GDP-mannose. GTP + D-Mannose 1-phosphate <=> Diphosphate + GDP-mannose (R00885, EC 2.7.7.13). Catalysed by mannose-1-phosphate guanylyltransferase: CY43_11245, cpsB (CY43_11355).

## GDP-L-Fuc biosynthesis, GDP-Man => GDP-L-Fuc (module M01016, complete in this genome)
1) GDP-mannose => GDP-4-dehydro-6-deoxy-D-mannose. GDP-mannose <=> GDP-4-dehydro-6-deoxy-D-mannose + H2O (R00888, EC 4.2.1.47). Catalysed by GDPmannose 4,6-dehydratase: CY43_11375.
2) GDP-4-dehydro-6-deoxy-D-mannose => GDP-L-fucose. GDP-L-fucose + NADP+ <=> GDP-4-dehydro-6-deoxy-D-mannose + NADPH + H+ (R05692, EC 1.1.1.271). Catalysed by GDP-L-fucose synthase: CY43_11370.

## Further reactions
  D-Fructose => D-Fructose 6-phosphate. ATP + D-Fructose <=> ADP + D-Fructose 6-phosphate (R00760, EC 2.7.1.4). Catalysed by fructokinase: CY43_02290.
  D-Fructose 6-phosphate => D-Fructose 1,6-bisphosphate. ATP + D-Fructose 6-phosphate <=> ADP + D-Fructose 1,6-bisphosphate (R00756, EC 2.7.1.11). Catalysed by 6-phosphofructokinase 1: CY43_21245; 6-phosphofructokinase 2: CY43_06755.
  D-Fructose 1,6-bisphosphate => D-Fructose 6-phosphate. D-Fructose 1,6-bisphosphate + H2O <=> D-Fructose 6-phosphate + Orthophosphate (R00762, EC 3.1.3.11). Catalysed by fructose-1,6-bisphosphatase II: CY43_21360; fructose-1,6-bisphosphatase I: CY43_23005.
  D-Fructose 1,6-bisphosphate <=> D-Glyceraldehyde 3-phosphate. D-Fructose 1,6-bisphosphate <=> Glycerone phosphate + D-Glyceraldehyde 3-phosphate (R01068, EC 4.1.2.13). Catalysed by fructose-bisphosphate aldolase, class II: CY43_16000; fructose-bisphosphate aldolase, class I: CY43_11525.
  D-Glyceraldehyde 3-phosphate <=> Glycerone phosphate (R01015, EC 5.3.1.1). Catalysed by triosephosphate isomerase (TIM): CY43_21340.
  D-Fructose 1-phosphate <=> Glycerone phosphate + D-Glyceraldehyde (R02568, EC 4.1.2.13). Catalysed by fructose-bisphosphate aldolase, class II: CY43_16000; fructose-bisphosphate aldolase, class I: CY43_11525.
  D-Fructose 1-phosphate => D-Fructose 1,6-bisphosphate. ATP + D-Fructose 1-phosphate <=> ADP + D-Fructose 1,6-bisphosphate (R13203, EC 2.7.1.56). Catalysed by 1-phosphofructokinase: fruK (CY43_11850).
  D-Fructose => D-Fructose 1-phosphate. Protein N(pi)-phospho-L-histidine + D-Fructose <=> Protein histidine + D-Fructose 1-phosphate (R03232, EC 2.7.1.202). Catalysed by fructose PTS system EIIBC or EIIC component: CY43_11845, CY43_16955, CY43_20220.
  D-Mannose => D-Mannose 6-phosphate. Protein N(pi)-phospho-L-histidine + D-Mannose <=> Protein histidine + D-Mannose 6-phosphate (R02630, EC 2.7.1.191). Catalysed by mannose PTS system EIIA component: CY43_03170; mannose PTS system EIIAB component: CY43_09340; mannose PTS system EIIC component: CY43_09345; mannose PTS system EIID component: CY43_09350.
  2-(alpha-D-Mannosyl)-3-phosphoglycerate => 2-O-(alpha-D-Mannosyl)-D-glycerate. 2-(alpha-D-Mannosyl)-3-phosphoglycerate + H2O <=> 2-O-(alpha-D-Mannosyl)-D-glycerate + Orthophosphate (R05790, EC 3.1.3.70). Catalysed by mannosyl-3-phosphoglycerate phosphatase: CY43_10450.
  L-Rhamnose <=> L-Rhamnulose (R02437, EC 5.3.1.14). Catalysed by L-rhamnose isomerase: CY43_21155.
  L-Rhamnulose => L-Rhamnulose 1-phosphate. ATP + L-Rhamnulose <=> ADP + L-Rhamnulose 1-phosphate (R03014, EC 2.7.1.5). Catalysed by rhamnulokinase: CY43_21160.
  L-Rhamnulose 1-phosphate => (S)-Lactaldehyde + Glycerone phosphate. L-Rhamnulose 1-phosphate <=> Glycerone phosphate + (S)-Lactaldehyde (R02263, EC 4.1.2.19). Catalysed by rhamnulose-1-phosphate aldolase: CY43_21150.
  L-Rhamnonate => 2-Dehydro-3-deoxy-L-rhamnonate. L-Rhamnonate <=> 2-Dehydro-3-deoxy-L-rhamnonate + H2O (R03774, EC 4.2.1.90). Catalysed by L-rhamnonate dehydratase: CY43_12280.
  2-Dehydro-3-deoxy-L-rhamnonate => (S)-Lactaldehyde. 2-Dehydro-3-deoxy-L-rhamnonate <=> (S)-Lactaldehyde + Pyruvate (R02261, EC 4.1.2.53). Catalysed by 2-dehydro-3-deoxy-L-rhamnonate aldolase: CY43_12270.
  alpha-D-Glucose <=> D-Fructose (R00878, EC 5.3.1.5). Catalysed by xylose isomerase: CY43_19000.
  D-Sorbitol => Sorbitol 6-phosphate. Protein N(pi)-phospho-L-histidine + D-Sorbitol <=> Protein histidine + Sorbitol 6-phosphate (R05820, EC 2.7.1.198). Catalysed by glucitol/sorbitol PTS system EIIA component: CY43_14375, CY43_14810; glucitol/sorbitol PTS system EIIB component: CY43_14380, srlE (CY43_14805); glucitol/sorbitol PTS system EIIC component: CY43_14370, srlA (CY43_14800).
  Sorbitol 6-phosphate <=> D-Fructose 6-phosphate. Sorbitol 6-phosphate + NAD+ <=> D-Fructose 6-phosphate + NADH + H+ (R07133, EC 1.1.1.140). Catalysed by sorbitol-6-phosphate 2-dehydrogenase: CY43_14815.
  L-Fucose <=> L-Fuculose (R03163, EC 5.3.1.25, 5.3.1.3). Catalysed by L-fucose/D-arabinose isomerase: fucI (CY43_15525).
  L-Fuculose => L-Fuculose 1-phosphate. ATP + L-Fuculose <=> ADP + L-Fuculose 1-phosphate (R03241, EC 2.7.1.51). Catalysed by L-fuculokinase: CY43_15530.
  L-Fuculose 1-phosphate => (S)-Lactaldehyde + Glycerone phosphate. L-Fuculose 1-phosphate <=> Glycerone phosphate + (S)-Lactaldehyde (R02262, EC 4.1.2.17). Catalysed by L-fuculose-phosphate aldolase: CY43_15515.
  alpha-L-Fucopyranose <=> beta-L-Fucopyranose (R10764, EC 5.1.3.29). Catalysed by L-fucose mutarotase: CY43_15535.
  D-Mannitol 1-phosphate <=> D-Fructose 6-phosphate. D-Mannitol 1-phosphate + NAD+ <=> D-Fructose 6-phosphate + NADH + H+ (R00758, EC 1.1.1.17). Catalysed by mannitol-1-phosphate 5-dehydrogenase: CY43_19130.
  D-Mannitol 1-phosphate <=> Mannitol. D-Mannitol 1-phosphate + H2O <=> Mannitol + Orthophosphate (R02167, EC 3.1.3.22). Catalysed by mannitol-1-/sugar-/sorbitol-6-phosphatase: CY43_12495; mannitol-1-/sugar-/sorbitol-6-/2-deoxyglucose-6-phosphatase: CY43_06735.
  Mannitol => D-Mannitol 1-phosphate. Protein N(pi)-phospho-L-histidine + Mannitol <=> Protein histidine + D-Mannitol 1-phosphate (R02704, EC 2.7.1.197). Catalysed by mannitol PTS system EIICBA or EIICB component: CY43_19125.

## Compounds on the reference map, across all species
D-Fructose 6-phosphate; D-Fructose; GDP-mannose; Glycerone phosphate; D-Glyceraldehyde 3-phosphate; D-Mannose; (S)-Lactate; L-Sorbose; alpha-D-Glucose; D-Mannose 6-phosphate; GDP-L-fucose; D-Fructose 1,6-bisphosphate; Mannitol; (S)-Lactaldehyde; Mannan; L-Rhamnose; D-Glyceraldehyde; D-Mannose 1-phosphate; D-Mannitol 1-phosphate; beta-D-Fructose 2,6-bisphosphate; D-Sorbitol; L-Rhamnulose; GDP-D-mannuronate; L-Fucose; D-Fructose 1-phosphate; Sorbitol 6-phosphate; L-Fuculose 1-phosphate; L-Rhamnulose 1-phosphate; GDP-4-dehydro-6-deoxy-D-mannose; Fructan; D-Allose; L-Fuconate; L-Fuculose; (Alginate)n; L-Rhamnonate; L-Rhamnofuranose; 1,4-beta-D-Mannan; Sorbose 1-phosphate; D-Allose 6-phosphate; GDP-6-deoxy-D-talose; L-Fucose 1-phosphate; L-Rhamnono-1,4-lactone; GDP-6-deoxy-D-mannose; beta-D-Fructose 2-phosphate; 2-Dehydro-3-deoxy-L-fuconate; 2-Dehydro-3-deoxy-L-rhamnonate; (beta-D-Mannuronate)n; Oligouronide with 4-deoxy-alpha-L-erythro-hex-4-enopyranuronosyl group; ADP-mannose; 2-(alpha-D-Mannosyl)-3-phosphoglycerate; 2-O-(alpha-D-Mannosyl)-D-glycerate; L-Fucono-1,5-lactone; D-Allulose 6-phosphate; 2,4-Diketo-3-deoxy-L-fuconate; beta-L-Fucopyranose

## Modules complete in this genome
  GDP-L-Fuc biosynthesis, GDP-Man => GDP-L-Fuc (M01016)
  GDP-Man biosynthesis, Fru-6P => GDP-Man (M01000)

## Related pathways
  Glycolysis / Gluconeogenesis; Galactose metabolism; Ascorbate and aldarate metabolism; Amino sugar and nucleotide sugar metabolism; Pyruvate metabolism
